Cardiolipin Biosynthesis CL(20:3(11Z,14Z,17Z)/16:1(9Z)/22:6(4Z,7Z,10Z,13Z,16Z,19Z)/20:4(5Z,8Z,11Z,14Z)) (SMP0316327)

Organism: Mus musculus
Category: Metabolite Pathway / Metabolic

Description
Cardiolipin (CL) is an important component of the inner mitochondrial membrane where it constitutes about 20% of the total lipid composition. It is essential for the optimal function of numerous enzymes that are involved in mitochondrial energy metabolism (Wikipedia). Cardiolipin biosynthesis occurs mainly in the mitochondria, but there also exists an alternative synthesis route for CDP-diacylglycerol that takes place in the endoplasmic reticulum. This second route may supplement this pathway. All membrane-localized enzymes are coloured dark green in the image. First, dihydroxyacetone phosphate (or glycerone phosphate) from glycolysis is used by the cytosolic enzyme glycerol-3-phosphate dehydrogenase [NAD(+)] to synthesize sn-glycerol 3-phosphate. Second, the mitochondrial outer membrane enzyme glycerol-3-phosphate acyltransferase esterifies an acyl-group to the sn-1 position of sn-glycerol 3-phosphate to form 1-acyl-sn-glycerol 3-phosphate (lysophosphatidic acid or LPA). Third, the enzyme 1-acyl-sn-glycerol-3-phosphate acyltransferase converts LPA into phosphatidic acid (PA or 1,2-diacyl-sn-glycerol 3-phosphate) by esterifying an acyl-group to the sn-2 position of the glycerol backbone. PA is then transferred to the inner mitochondrial membrane to continue cardiolipin synthesis. Fourth, magnesium-dependent phosphatidate cytidylyltransferase catalyzes the conversion of PA into CDP-diacylglycerol. Fifth, CDP-diacylglycerol--glycerol-3-phosphate 3-phosphatidyltransferase synthesizes phosphatidylglycerophosphate (PGP). Sixth, phosphatidylglycerophosphatase and protein-tyrosine phosphatase dephosphorylates PGP to form phosphatidylglycerol (PG). Last, cardiolipin synthase catalyzes the synthesis of cardiolipin by transferring a phosphatidyl group from a second CDP-diacylglycerol to PG. It requires a divalent metal cation cofactor.

Reactions among these elements
1. Dihydroxyacetone phosphate + NADH => Glycerol 3-phosphate + NAD; catalysed by Glycerol-3-phosphate dehydrogenase [NAD(+)], cytoplasmic (Gpd1)

Proteins
Glycerol-3-phosphate dehydrogenase [NAD(+)], cytoplasmic (Gpd1, P13707); Glycerol-3-phosphate dehydrogenase [NAD(+)], cytoplasmic (Gpd1, Q5DTS5); 1-Acyl-sn-glycerol-3-phosphate acyltransferase epsilon (Agpat5, Q9D1E8); 1-acyl-sn-glycerol-3-phosphate acyltransferase epsilon (Agpat5, Q8CGN6); Phosphatidate cytidylyltransferase 2 (Cds2, Q99L43); Phosphatidate cytidylyltransferase 2 (Cds2, Q6NSU1); CDP-diacylglycerol--glycerol-3-phosphate 3-phosphatidyltransferase, mitochondrial (Pgs1, Q8BHF7); CDP-diacylglycerol--glycerol-3-phosphate 3-phosphatidyltransferase, mitochondrial (Pgs1, Q8R4R7); Phosphatidylglycerophosphatase and protein-tyrosine phosphatase 1 (Ptpmt1, Q66GT5); Phosphatidylglycerophosphatase and protein-tyrosine phosphatase 1 (Ptpmt1, Q9D622); Glycerol-3-phosphate acyltransferase; Cardiolipin synthase

Genes in the diagram
Gpam, Crls1

Metabolites
CDP-DG(22:6(4Z,7Z,10Z,13Z,16Z,19Z)/20:4(5Z,8Z,11Z,14Z)); Coenzyme A; Cytidine monophosphate; Cytidine triphosphate; Dihydroxyacetone phosphate; Eicosatrienoyl-CoA; Glycerol 3-phosphate; Hydrogen Ion; NAD; NADH; Palmitoleyl-CoA; PG(16:0/16:0); Phosphate; Pyrophosphate; Water

References
PMID 3027100, PMID 3755721, PMID 3015943, PMID 1721057, PMID 16682971, PMID 16141072